One subsystem of OptFlux repository model iIT341, a genome-scale metabolic model of Helicobacter pylori 26695: 2 reactions and 1 gene.

1. L-glutamate 5-semialdehyde dehydratase, reversible
   L-Glutamate 5-semialdehyde <-> 1-Pyrroline-5-carboxylate + H+ + H2O  (cytosol)

2. pyrroline-5-carboxylate reductase, EC 1.5.1.2
   1-Pyrroline-5-carboxylate + 2 H+ + Nicotinamide adenine dinucleotide phosphate - reduced -> Nicotinamide adenine dinucleotide phosphate + L-Proline  (cytosol)
   Genes: HP1158

Subsystem: Proline Biosynthesis